Cardiolipin Biosynthesis CL(14:0/15:0/i-16:0/24:0) (PW201266)

Organism: Homo sapiens
Category: Metabolic

Description
Cardiolipin (CL) is an important component of the inner mitochondrial membrane where it constitutes about 20% of the total lipid composition. It is essential for the optimal function of numerous enzymes that are involved in mitochondrial energy metabolism (Wikipedia). Cardiolipin biosynthesis occurs mainly in the mitochondria, but there also exists an alternative synthesis route for CDP-diacylglycerol that takes place in the endoplasmic reticulum. This second route may supplement this pathway. All membrane-localized enzymes are coloured dark green in the image. First, dihydroxyacetone phosphate (or glycerone phosphate) from glycolysis is used by the cytosolic enzyme glycerol-3-phosphate dehydrogenase [NAD(+)] to synthesize sn-glycerol 3-phosphate. Second, the mitochondrial outer membrane enzyme glycerol-3-phosphate acyltransferase esterifies an acyl-group to the sn-1 position of sn-glycerol 3-phosphate to form 1-acyl-sn-glycerol 3-phosphate (lysophosphatidic acid or LPA). Third, the enzyme 1-acyl-sn-glycerol-3-phosphate acyltransferase converts LPA into phosphatidic acid (PA or 1,2-diacyl-sn-glycerol 3-phosphate) by esterifying an acyl-group to the sn-2 position of the glycerol backbone. PA is then transferred to the inner mitochondrial membrane to continue cardiolipin synthesis. Fourth, magnesium-dependent phosphatidate cytidylyltransferase catalyzes the conversion of PA into CDP-diacylglycerol. Fifth, CDP-diacylglycerol--glycerol-3-phosphate 3-phosphatidyltransferase synthesizes phosphatidylglycerophosphate (PGP). Sixth, phosphatidylglycerophosphatase and protein-tyrosine phosphatase dephosphorylates PGP to form phosphatidylglycerol (PG). Last, cardiolipin synthase catalyzes the synthesis of cardiolipin by transferring a phosphatidyl group from a second CDP-diacylglycerol to PG. It requires a divalent metal cation cofactor.

References
PMID 16678169, PMID 21173190, PMID 22409430, PMID 16460752